One subsystem of Model Exported from COBRA Toolbox (emilpaulitz/PCM), a genome-scale metabolic model of an organism or community that the file does not name: 5 reactions and 1 gene.

1. 3-ureidopropanoate amidohydrolase, EC 3.5.1.6
   H2O, water + H+, proton + 3-Ureidopropionate + 0.447731 prot_standard => beta-Alanine + CO2, carbon dioxide + Ammonia  (chloroplast)
   Note: Evidence and GPR from Uniprot or BRENDA

2. 5,6-Dihydrouracil:NADP+ oxidoreductase, EC 1.3.1.2
   NADP+ + 5,6-Dihydrouracil + 32.5326 prot_Q9LVI9 => NADPH + H+, proton + Uracil  (chloroplast)
   Genes: At3g17810

3. 5,6-Dihydrouracil:NADP+ oxidoreductase (reversible), EC 1.3.1.2
   NADPH + H+, proton + Uracil + 8.13316 prot_Q9LVI9 => NADP+ + 5,6-Dihydrouracil  (chloroplast)
   Genes: At3g17810

4. 5,6-dihydrouracil amidohydrolase, EC 3.5.2.2
   H2O, water + 5,6-Dihydrouracil + 0.447731 prot_standard => 3-Ureidopropionate  (chloroplast)
   Note: Evidence and GPR from Uniprot or BRENDA

5. 5,6-dihydrouracil amidohydrolase (reversible), EC 3.5.2.2
   3-Ureidopropionate + 0.447731 prot_standard => H2O, water + 5,6-Dihydrouracil  (chloroplast)
   Note: Evidence and GPR from Uniprot or BRENDA

Subsystem: MetaCyc:uracil degradation I (reductive)